AGORA2 Streptococcus agalactiae MRI Z1 219: Cholesterol metabolism
Organism: Streptococcus agalactiae MRI Z1 219
4 reactions and 3 genes.

1. Dimethylallyltranstransferase (DMATT), EC 2.5.1.1
   Dimethylallyl diphosphate + Isopentenyl diphosphate -> Geranyl diphosphate + Diphosphate  (cytosol)
   Genes: SAG0167_RS115795 and unknown genes
   Rhea 22411; KEGG R01658; MetaNetX MNXR97512

2. Geranyltranstransferase (GRTT), EC 2.5.1.10
   Geranyl diphosphate + Isopentenyl diphosphate -> Farnesyl diphosphate + Diphosphate  (cytosol)
   Genes: unknown genes and SAG0167_RS115795 and unknown gene) or SAG0167_RS115795
   Rhea 19364; KEGG R02003; MetaNetX MNXR99634

3. Farnesyltranstransferase (FRTT), EC 2.5.1.29
   Farnesyl diphosphate + Isopentenyl diphosphate -> 2-trans,6-trans,10-trans-geranylgeranyl diphosphate(3-) + Diphosphate  (cytosol)
   Genes: SAG0167_RS113860
   MetaNetX MNXR55435

4. Farnesyltranstransferase (Trans, Trans, Cis-Geranylgeranyl Diphosphate-Generating) (FT), EC 2.5.1.-
   Farnesyl diphosphate + Isopentenyl diphosphate -> Diphosphate + trans,trans,cis-Geranylgeranyl diphosphate  (cytosol)
   Genes: SAG0167_RS114500
   MetaNetX MNXR99666

Genes: SAG0167_RS115795, SAG0167_RS113860, SAG0167_RS114500